# Cardiolipin Biosynthesis CL(20:2(11Z,14Z)/14:0/22:6(4Z,7Z,10Z,13Z,16Z,19Z)/14:0) (PW304281)

Organism: Mus musculus
Category: Metabolic
Propagated by homology from PW222289

## Summary
Cardiolipin (CL) is an important component of the inner mitochondrial membrane where it constitutes about 20% of the total lipid composition. It is essential for the optimal function of numerous enzymes that are involved in mitochondrial energy metabolism (Wikipedia). Cardiolipin biosynthesis occurs mainly in the mitochondria, but there also exists an alternative synthesis route for CDP-diacylglycerol that takes place in the endoplasmic reticulum. This second route may supplement this pathway. All membrane-localized enzymes are coloured dark green in the image. First, dihydroxyacetone phosphate (or glycerone phosphate) from glycolysis is used by the cytosolic enzyme glycerol-3-phosphate dehydrogenase [NAD(+)] to synthesize sn-glycerol 3-phosphate. Second, the mitochondrial outer membrane enzyme glycerol-3-phosphate acyltransferase esterifies an acyl-group to the sn-1 position of sn-glycerol 3-phosphate to form 1-acyl-sn-glycerol 3-phosphate (lysophosphatidic acid or LPA). Third, the enzyme 1-acyl-sn-glycerol-3-phosphate acyltransferase converts LPA into phosphatidic acid (PA or 1,2-diacyl-sn-glycerol 3-phosphate) by esterifying an acyl-group to the sn-2 position of the glycerol backbone. PA is then transferred to the inner mitochondrial membrane to continue cardiolipin synthesis. Fourth, magnesium-dependent phosphatidate cytidylyltransferase catalyzes the conversion of PA into CDP-diacylglycerol. Fifth, CDP-diacylglycerol--glycerol-3-phosphate 3-phosphatidyltransferase synthesizes phosphatidylglycerophosphate (PGP). Sixth, phosphatidylglycerophosphatase and protein-tyrosine phosphatase dephosphorylates PGP to form phosphatidylglycerol (PG). Last, cardiolipin synthase catalyzes the synthesis of cardiolipin by transferring a phosphatidyl group from a second CDP-diacylglycerol to PG. It requires a divalent metal cation cofactor.

## Reactions among these elements
1. Dihydroxyacetone phosphate + NADH => Glycerol 3-phosphate + NAD; enzyme: Glycerol-3-phosphate dehydrogenase [NAD(+)], cytoplasmic (Gpd1)
2. Eicosadienoyl-CoA + Glycerol 3-phosphate => Coenzyme A + LysoPA(20:2(11Z,14Z)/0:0); enzyme: Glycerol-3-phosphate acyltransferase (Gpam)

## Proteins
Glycerol-3-phosphate dehydrogenase [NAD(+)], cytoplasmic (Gpd1, P13707); Glycerol-3-phosphate dehydrogenase [NAD(+)], cytoplasmic (Gpd1, Q5DTS5); 1-Acyl-sn-glycerol-3-phosphate acyltransferase epsilon (Agpat5, Q9D1E8); 1-acyl-sn-glycerol-3-phosphate acyltransferase epsilon (Agpat5, Q8CGN6); Phosphatidate cytidylyltransferase 2 (Cds2, Q99L43); Phosphatidate cytidylyltransferase 2 (Cds2, Q6NSU1); CDP-diacylglycerol--glycerol-3-phosphate 3-phosphatidyltransferase, mitochondrial (Pgs1, Q8BHF7); CDP-diacylglycerol--glycerol-3-phosphate 3-phosphatidyltransferase, mitochondrial (Pgs1, Q8R4R7); Phosphatidylglycerophosphatase and protein-tyrosine phosphatase 1 (Ptpmt1, Q66GT5); Phosphatidylglycerophosphatase and protein-tyrosine phosphatase 1 (Ptpmt1, Q9D622); Glycerol-3-phosphate acyltransferase; Cardiolipin synthase

## Genes in the diagram
Gpam, Crls1

## Metabolites
Coenzyme A; Cytidine monophosphate; Cytidine triphosphate; Dihydroxyacetone phosphate; Eicosadienoyl-CoA; Glycerol 3-phosphate; Hydrogen Ion; LysoPA(20:2(11Z,14Z)/0:0); NAD; NADH; PA(20:2(11Z,14Z)/14:0); PG(16:0/16:0); Phosphate; Pyrophosphate; Tetradecanoyl-CoA ; Water